Phenylalanine metabolism in an organism or community that the file does not name
Subsystem of Pseudomonas_E_yamanorum_MAG_02__testmultiplegenomes_RAST_fbamodel_SEED_model (TheMEMOLab/SalmonMicrobialGenomeAtlas_SMGA), a genome-scale metabolic model of an organism or community that the file does not name. It holds 9 reactions and 42 genes.
The model file names no subsystems; reactions are grouped by the subsystem or pathway that their identifiers have in BiGG, VMH, KEGG or MetaCyc, so a group may be only a fragment of its pathway.

reaction | equation | compartment | EC | gene rule | PMID
rxn00171_c0: acetaldehyde:NAD+ oxidoreductase (CoA-acetylating) | NAD + CoA + Acetaldehyde ⇌ NADH + Acetyl-CoA + H+ | cytosol_0 | 1.2.1.10 | Pseudomonas_E_yamanorum_MAG_02__testmultiplegenomes.RAST.CDS.1889 or Pseudomonas_E_yamanorum_MAG_02__testmultiplegenomes.RAST.CDS.5422 or Pseudomonas_E_yamanorum_MAG_02__testmultiplegenomes.RAST.CDS.1497 or Pseudomonas_E_yamanorum_MAG_02__testmultiplegenomes.RAST.CDS.1669 or Pseudomonas_E_yamanorum_MAG_02__testmultiplegenomes.RAST.CDS.2433 or Pseudomonas_E_yamanorum_MAG_02__testmultiplegenomes.RAST.CDS.2721 or Pseudomonas_E_yamanorum_MAG_02__testmultiplegenomes.RAST.CDS.604 | -
rxn00598_c0: Succinyl-CoA:acetyl-CoA C-acyltransferase | Acetyl-CoA + 5 H+ + Succinyl-CoA → CoA + 3-Oxoadipyl-CoA | cytosol_0 | 2.3.1.-, 2.3.1.16, 2.3.1.174 | Pseudomonas_E_yamanorum_MAG_02__testmultiplegenomes.RAST.CDS.3138 or Pseudomonas_E_yamanorum_MAG_02__testmultiplegenomes.RAST.CDS.2123 | -
rxn04750_c0: (S)-3-hydroxyacyl-CoA:NAD+ oxidoreductase | NAD + 4 H+ + (3S)-3-Hydroxyadipyl-CoA ⇌ NADH + 3-Oxoadipyl-CoA | cytosol_0 | 1.1.1.157, 1.1.1.35 | Pseudomonas_E_yamanorum_MAG_02__testmultiplegenomes.RAST.CDS.4621 or Pseudomonas_E_yamanorum_MAG_02__testmultiplegenomes.RAST.CDS.5293 or Pseudomonas_E_yamanorum_MAG_02__testmultiplegenomes.RAST.CDS.3460 or Pseudomonas_E_yamanorum_MAG_02__testmultiplegenomes.RAST.CDS.1841 or Pseudomonas_E_yamanorum_MAG_02__testmultiplegenomes.RAST.CDS.4745 | -
rxn16680_c0: 3-oxo-5,6-dehydrosuberyl-CoA thiolase | CoA + (5Z)-7-carboxy-3-oxohept-5-enoyl-CoA ⇌ Acetyl-CoA + 5-Carboxy-2-pentenoyl-CoA | cytosol_0 | 2.3.1.16 | Pseudomonas_E_yamanorum_MAG_02__testmultiplegenomes.RAST.CDS.2123 or Pseudomonas_E_yamanorum_MAG_02__testmultiplegenomes.RAST.CDS.2121 | -
rxn01843_c0: 2-phenylacetamide amidohydrolase | H2O + H+ + 2-Phenylacetamide ⇌ NH3 + PACT | cytosol_0 | 3.5.1.4 | Pseudomonas_E_yamanorum_MAG_02__testmultiplegenomes.RAST.CDS.1880 or Pseudomonas_E_yamanorum_MAG_02__testmultiplegenomes.RAST.CDS.1789 or Pseudomonas_E_yamanorum_MAG_02__testmultiplegenomes.RAST.CDS.5326 | -
rxn01842_c0: Phenylacetate:CoA ligase | ATP + CoA + PACT → PPi + AMP + 2 H+ + Phenylacetyl-CoA | cytosol_0 | 6.2.1.30 | Pseudomonas_E_yamanorum_MAG_02__testmultiplegenomes.RAST.CDS.2124 | -
rxn16679_c0: phenylacetyl CoA oxygen oxidoreductase 1 2 epoxidizing | NADPH + O2 + H+ + Phenylacetyl-CoA → H2O + NADP + 2-(1,2-Epoxy-1,2-dihydrophenyl)acetyl-CoA | cytosol_0 | 1.14.13.149 | Pseudomonas_E_yamanorum_MAG_02__testmultiplegenomes.RAST.CDS.3187 or Pseudomonas_E_yamanorum_MAG_02__testmultiplegenomes.RAST.CDS.3183 or Pseudomonas_E_yamanorum_MAG_02__testmultiplegenomes.RAST.CDS.3185 or Pseudomonas_E_yamanorum_MAG_02__testmultiplegenomes.RAST.CDS.3184 or Pseudomonas_E_yamanorum_MAG_02__testmultiplegenomes.RAST.CDS.3186 | -
rxn00493_c0: L-Phenylalanine:2-oxoglutarate aminotransferase | 2-Oxoglutarate + L-Phenylalanine ⇌ L-Glutamate + Phenylpyruvate | cytosol_0 | 2.6.1.1, 2.6.1.5, 2.6.1.57 | (Pseudomonas_E_yamanorum_MAG_02__testmultiplegenomes.RAST.CDS.669 or Pseudomonas_E_yamanorum_MAG_02__testmultiplegenomes.RAST.CDS.2179 or Pseudomonas_E_yamanorum_MAG_02__testmultiplegenomes.RAST.CDS.3425) or (Pseudomonas_E_yamanorum_MAG_02__testmultiplegenomes.RAST.CDS.669 or Pseudomonas_E_yamanorum_MAG_02__testmultiplegenomes.RAST.CDS.2179 or Pseudomonas_E_yamanorum_MAG_02__testmultiplegenomes.RAST.CDS.3425) or Pseudomonas_E_yamanorum_MAG_02__testmultiplegenomes.RAST.CDS.1397 or (Pseudomonas_E_yamanorum_MAG_02__testmultiplegenomes.RAST.CDS.1377 or Pseudomonas_E_yamanorum_MAG_02__testmultiplegenomes.RAST.CDS.1327 or Pseudomonas_E_yamanorum_MAG_02__testmultiplegenomes.RAST.CDS.1756 or Pseudomonas_E_yamanorum_MAG_02__testmultiplegenomes.RAST.CDS.173 or Pseudomonas_E_yamanorum_MAG_02__testmultiplegenomes.RAST.CDS.738 or Pseudomonas_E_yamanorum_MAG_02__testmultiplegenomes.RAST.CDS.1840 or Pseudomonas_E_yamanorum_MAG_02__testmultiplegenomes.RAST.CDS.2747 or Pseudomonas_E_yamanorum_MAG_02__testmultiplegenomes.RAST.CDS.4560 or Pseudomonas_E_yamanorum_MAG_02__testmultiplegenomes.RAST.CDS.1956 or Pseudomonas_E_yamanorum_MAG_02__testmultiplegenomes.RAST.CDS.1350 or Pseudomonas_E_yamanorum_MAG_02__testmultiplegenomes.RAST.CDS.3205) | -
rxn00999_c0: Phenylpyruvate:oxygen oxidoreductase (hydroxylating,decarboxylating) | O2 + Phenylpyruvate → CO2 + 2-Hydroxyphenylacetate | cytosol_0 | 1.13.11.27 | Pseudomonas_E_yamanorum_MAG_02__testmultiplegenomes.RAST.CDS.1257 or Pseudomonas_E_yamanorum_MAG_02__testmultiplegenomes.RAST.CDS.2868 or Pseudomonas_E_yamanorum_MAG_02__testmultiplegenomes.RAST.CDS.1119 | -

Genes: Pseudomonas_E_yamanorum_MAG_02__testmultiplegenomes.RAST.CDS.1889, Pseudomonas_E_yamanorum_MAG_02__testmultiplegenomes.RAST.CDS.5422, Pseudomonas_E_yamanorum_MAG_02__testmultiplegenomes.RAST.CDS.1497, Pseudomonas_E_yamanorum_MAG_02__testmultiplegenomes.RAST.CDS.1669, Pseudomonas_E_yamanorum_MAG_02__testmultiplegenomes.RAST.CDS.2433, Pseudomonas_E_yamanorum_MAG_02__testmultiplegenomes.RAST.CDS.2721, Pseudomonas_E_yamanorum_MAG_02__testmultiplegenomes.RAST.CDS.604, Pseudomonas_E_yamanorum_MAG_02__testmultiplegenomes.RAST.CDS.1880, Pseudomonas_E_yamanorum_MAG_02__testmultiplegenomes.RAST.CDS.1789, Pseudomonas_E_yamanorum_MAG_02__testmultiplegenomes.RAST.CDS.5326, Pseudomonas_E_yamanorum_MAG_02__testmultiplegenomes.RAST.CDS.1257, Pseudomonas_E_yamanorum_MAG_02__testmultiplegenomes.RAST.CDS.2868, Pseudomonas_E_yamanorum_MAG_02__testmultiplegenomes.RAST.CDS.1119, Pseudomonas_E_yamanorum_MAG_02__testmultiplegenomes.RAST.CDS.2124, Pseudomonas_E_yamanorum_MAG_02__testmultiplegenomes.RAST.CDS.4621, Pseudomonas_E_yamanorum_MAG_02__testmultiplegenomes.RAST.CDS.5293, Pseudomonas_E_yamanorum_MAG_02__testmultiplegenomes.RAST.CDS.3460, Pseudomonas_E_yamanorum_MAG_02__testmultiplegenomes.RAST.CDS.1841, Pseudomonas_E_yamanorum_MAG_02__testmultiplegenomes.RAST.CDS.4745, Pseudomonas_E_yamanorum_MAG_02__testmultiplegenomes.RAST.CDS.3138, Pseudomonas_E_yamanorum_MAG_02__testmultiplegenomes.RAST.CDS.2123, Pseudomonas_E_yamanorum_MAG_02__testmultiplegenomes.RAST.CDS.669, Pseudomonas_E_yamanorum_MAG_02__testmultiplegenomes.RAST.CDS.2179, Pseudomonas_E_yamanorum_MAG_02__testmultiplegenomes.RAST.CDS.3425, Pseudomonas_E_yamanorum_MAG_02__testmultiplegenomes.RAST.CDS.1397, Pseudomonas_E_yamanorum_MAG_02__testmultiplegenomes.RAST.CDS.1377, Pseudomonas_E_yamanorum_MAG_02__testmultiplegenomes.RAST.CDS.1327, Pseudomonas_E_yamanorum_MAG_02__testmultiplegenomes.RAST.CDS.1756, Pseudomonas_E_yamanorum_MAG_02__testmultiplegenomes.RAST.CDS.173, Pseudomonas_E_yamanorum_MAG_02__testmultiplegenomes.RAST.CDS.738, Pseudomonas_E_yamanorum_MAG_02__testmultiplegenomes.RAST.CDS.1840, Pseudomonas_E_yamanorum_MAG_02__testmultiplegenomes.RAST.CDS.2747, Pseudomonas_E_yamanorum_MAG_02__testmultiplegenomes.RAST.CDS.4560, Pseudomonas_E_yamanorum_MAG_02__testmultiplegenomes.RAST.CDS.1956, Pseudomonas_E_yamanorum_MAG_02__testmultiplegenomes.RAST.CDS.1350, Pseudomonas_E_yamanorum_MAG_02__testmultiplegenomes.RAST.CDS.3205, Pseudomonas_E_yamanorum_MAG_02__testmultiplegenomes.RAST.CDS.2121, Pseudomonas_E_yamanorum_MAG_02__testmultiplegenomes.RAST.CDS.3187, Pseudomonas_E_yamanorum_MAG_02__testmultiplegenomes.RAST.CDS.3183, Pseudomonas_E_yamanorum_MAG_02__testmultiplegenomes.RAST.CDS.3185, Pseudomonas_E_yamanorum_MAG_02__testmultiplegenomes.RAST.CDS.3184, Pseudomonas_E_yamanorum_MAG_02__testmultiplegenomes.RAST.CDS.3186